# Bacterial secretion system - Rhodococcus sp. ZPP
KEGG pathway rhzp03070
Organism: Rhodococcus sp. ZPP (Prokaryotes > Bacteria > Actinomycetota > Rhodococcus)
Derived from the reference map by orthology, which does not show that the pathway is active here.
Only part of this genome's gene assignments is listed here.
Class: Environmental Information Processing > Membrane transport

Genes
* secE (HYG77_07690): preprotein translocase subunit SecE [K03073]
* secF (HYG77_30205): preprotein translocase subunit SecF [K03074]
* secG (HYG77_30820): preprotein translocase subunit SecG [K03075]
* secY (HYG77_27070): preprotein translocase subunit SecY [K03076]
* ffh (HYG77_28970): signal recognition particle subunit SRP54 [K03106; EC 3.6.5.4]
* ftsY (HYG77_28950): fused signal recognition particle receptor [K03110]
* tatA (HYG77_01865): sec-independent protein translocase protein TatA [K03116]
* tatA (HYG77_07840): sec-independent protein translocase protein TatA [K03116]
* tatB (HYG77_26255): sec-independent protein translocase protein TatB [K03117]
* tatC (HYG77_01860): sec-independent protein translocase protein TatC [K03118]
* yajC (HYG77_30195): preprotein translocase subunit YajC [K03210]
* yidC (HYG77_16065): YidC/Oxa1 family membrane protein insertase [K03217]
